One subsystem of Orth2011_E.coli_MetabolicNetwork (yashjonjale/iGEM-IITB), a genome-scale metabolic model of Escherichia coli str. K-12 substr. MG1655: 13 reactions and 25 genes.

1. alanyl aminopeptidase (cys-gly), EC 3.4.11.2
   Cys-Gly + H2O => L-Cysteine + Glycine  (cytoplasm)
   Genes: pepD [b0237] or pepN [b0932] or pepA [b4260] or pepB [b2523]

2. Cysteine Desulfhydrase, EC 4.1.99.1
   L-Cysteine + H2O => Hydrogen sulfide + Ammonium + Pyruvate  (cytoplasm)
   Genes: tnaA [b3708] or metC [b3008]

3. cysteine synthase, EC 2.5.1.47, 2.5.1.65
   O-Acetyl-L-serine + Hydrogen sulfide => Acetate + L-Cysteine + H+  (cytoplasm)
   Genes: cysK [b2414] or cysM [b2421]

4. D-cysteine desulfhydrase, EC 4.4.1.15
   D-Cysteine + H2O => Hydrogen sulfide + Ammonium + Pyruvate  (cytoplasm)
   Genes: dcyD [b1919]

5. L-cysteine sulfinic acid desulfurase, EC 4.1.1.12
   3-Sulfino-L-alanine + 2 H+ => L-Alanine + sulfur dioxide  (cytoplasm)
   Genes: csdA [b2810]

6. 3-mercaptopyruvate sulfurtransferase, EC 2.8.1.2
   Hydrogen cyanide + Mercaptopyruvate => H+ + Pyruvate + Thiocyanate  (cytoplasm)
   Genes: sseA [b2521]

7. Sulfate adenyltransferase, EC 2.7.7.4
   ATP + GTP + H2O + Sulfate => Adenosine 5'-phosphosulfate + GDP + Phosphate + Diphosphate  (cytoplasm)
   Genes: cysN [b2751] and cysD [b2752]

8. adenylyl-sulfate kinase, EC 2.7.1.25
   Adenosine 5'-phosphosulfate + ATP => ADP + H+ + 3'-Phosphoadenylyl sulfate  (cytoplasm)
   Genes: cysC [b2750]

9. phosphoadenylyl-sulfate reductase (thioredoxin), EC 1.8.4.8
   3'-Phosphoadenylyl sulfate + Reduced thioredoxin => 2 H+ + Adenosine 3',5'-bisphosphate + Sulfite + Oxidized thioredoxin  (cytoplasm)
   Genes: (cysH [b2762] and trxC [b2582]) or (cysH [b2762] and trxA [b3781])

10. 3',5'-bisphosphate nucleotidase, EC 3.1.3.7
   H2O + Adenosine 3',5'-bisphosphate => AMP + Phosphate  (cytoplasm)
   Genes: cysQ [b4214]

11. sulfite reductase (NADPH2), EC 1.8.2.2
   5 H+ + 3 Nicotinamide adenine dinucleotide phosphate - reduced + Sulfite => 3 H2O + Hydrogen sulfide + 3 Nicotinamide adenine dinucleotide phosphate  (cytoplasm)
   Genes: cysI [b2763] and cysJ [b2764]

12. phosphoadenylyl-sulfate reductase (glutaredoxin), EC 1.8.4.8
   glutaredoxin (reduced) + 3'-Phosphoadenylyl sulfate => glutaredoxin (oxidized) + 2 H+ + Adenosine 3',5'-bisphosphate + Sulfite  (cytoplasm)
   Genes: (cysH [b2762] and grxA [b0849]) or (cysH [b2762] and grxB [b1064]) or (cysH [b2762] and grxD [b1654]) or (cysH [b2762] and grxC [b3610])

13. serine O-acetyltransferase, EC 2.3.1.30
   Acetyl-CoA + L-Serine <=> O-Acetyl-L-serine + Coenzyme A  (cytoplasm)
   Genes: cysE [b3607]

Genes: cysC, pepD, pepN, pepA, pepB, cysQ, dcyD, tnaA, metC, cysK, cysM, csdA, sseA, cysH, trxC, trxA, grxA, grxB, grxD, grxC, cysN, cysD, cysE, cysI, cysJ

Subsystem: Cysteine Metabolism